2702.269 (emmamglass/bacterialvaginosis_interactions), a genome-scale metabolic model of Gardnerella vaginalis: subsystems with one or two reactions
The model file names no subsystems; reactions are grouped by the subsystem or pathway that their identifiers have in BiGG, VMH, KEGG or MetaCyc, so a group may be only a fragment of its pathway.
Gene identifiers with a prefix, such as gvg:HMPREF0421_21031, appear to be sequence matches in KEGG and can belong to other species.

superpathway of seleno-compound metabolism
1. O3-Acetyl-L-serine acetate-lyase (adding hydrogen sulfide) (rxn35480_c), EC 2.5.1.47
   Selenide + O-Acetyl-L-serine <-> Selenocysteine + Acetate  (cytosol)
   Genes: gvg:HMPREF0421_21031 or pfla:Pflav_073950

molybdenum cofactor biosynthesis
1. ATP:molybdopterin adenylyltransferase (rxn16574_c), EC 2.7.7.75
   Molybdopterin + ATP <-> 5'-O-{[({[(5aR,8R,9aR)-2-amino-4-oxo-6-sulfanyl-7-sulfido-3,5,5a,8,9a,10-hexahydro-4H-pyrano[3,2-g]pteridin-8-yl]methoxy}phosphinato)oxy]phosphinato}adenosine + PPi  (cytosol)
   Genes: bbay:A4V04_07180
2. Adenylyl-Molybdopterin:Molybdate Molybdate Transferase (Amp-Forming) (rxn16583_c), EC 2.10.1.1
   Molybdate + H+ + 5'-O-{[({[(5aR,8R,9aR)-2-amino-4-oxo-6-sulfanyl-7-sulfido-3,5,5a,8,9a,10-hexahydro-4H-pyrano[3,2-g]pteridin-8-yl]methoxy}phosphinato)oxy]phosphinato}adenosine <-> Mo-molybdopterin + H2O + AMP  (cytosol)
   Genes: iva:Isova_2221 or lxl:KDY119_02433 or aai:AARI_04680

Chloroalkane and chloroalkene degradation
1. cis-3-Chloro-2-propene-1-ol:NAD+ oxidoreductase (rxn14089_c), EC 1.1.1.1
   cis-3-Chloro-2-propene-1-ol + NAD <-> cis-3-Chloroallyl aldehyde + NADH + H+  (cytosol)
   Genes: gvg:HMPREF0421_21285 or gvg:HMPREF0421_20841
2. Reduced Ferredoxin:Acetylene Oxidoreductase (Atp-Hydrolysing) (rxn06926_c), EC 1.18.6.1
   Ethyne + H2O + ATP + H+ + Reducedferredoxin <-> Ethylene + ADP + Phosphate + Oxidizedferredoxin  (cytosol)
   Genes: cyp:PCC8801_1785

Naphthalene degradation
1. Alcohol:Nad+ Oxidoreductase (rxn31891_c), EC 1.1.1.1
   (2-Naphthyl)methanol + NAD <-> 2-Naphthaldehyde + NADH + H+  (cytosol)
   Genes: gvg:HMPREF0421_21285 or gvg:HMPREF0421_20841
2. 1-Hydroxymethylnaphthalene:Nad+ Oxidoreductase (rxn04726_c), EC 1.1.1.1
   1-Naphthalenemethanol + NAD <-> 1-Naphthaldehyde + NADH + H+  (cytosol)
   Genes: gvg:HMPREF0421_21285 or gvg:HMPREF0421_20841

Fatty Acid Degradation
1. primary_alcohol:NAD+ oxidoreductase (rxn05871_c), EC 1.1.1.1, 1.1.1.71
   1-Alcohol + NAD <-> RCHO + NADH + H+  (cytosol)
   Genes: gvg:HMPREF0421_21285 or gvg:HMPREF0421_20841
2. Acetyl-Coa C-Acyltransferase, Putative / 3-Ketoacyl-Coa Thiolase, Putative (rxn31210_c), EC 2.3.1.9
   2 Acetyl-CoA <-> CoA + Acetoacetyl-CoA  (cytosol)
   Genes: gvg:HMPREF0421_21107

Butanoate metabolism
1. butanal dehydrogenase (rxn34627_c), EC 1.2.1.10, 1.2.1.57, 1.2.1.87
   Butanal + NAD + CoA <-> Butyryl-CoA + NADH + H+  (cytosol)
   Genes: gvg:HMPREF0421_21285
2. 4-Hydroxybutanoate:NAD+ oxidoreductase (rxn38972_c), EC 1.1.1.61, 1.2.1.16
   4-Oxobutanoate + NADH + H+ <-> 4-Hydroxybutanoate + NAD  (cytosol)
   Genes: gvg:HMPREF0421_21009

Limonene and pinene degradation
1. 4-isopropenyl-7-methyloxepan-2-one lactonohydrolase (rxn14136_c), EC 3.1.1.83
   (4S,7R)-4-Isopropenyl-7-methyl-2-oxo-oxepanone + H2O -> (3S)-6-Hydroxy-3-isopropenyl-heptanoate + H+  (cytosol)
   Genes: lmoi:VV02_08280

Caprolactam degradation
1. epsilon-Caprolactone lactonohydrolase (rxn02663_c), EC 3.1.1.-, 3.1.1.17
   2-Oxepanone + H2O -> 6-Hydroxyhexanoate + H+  (cytosol)
   Genes: lmoi:VV02_08280

lactose degradation II
1. 3-Ketolactose Hydrolase (rxn38162_c), EC 3.2.1.23
   3-Ketolactose + H2O <-> 3-Keto-beta-D-galactose + beta-D-Glucose  (cytosol)
   Genes: gvg:HMPREF0421_20100 or alus:STSP2_02529 or lrs:PX52LOC_03356

Cyanoamino acid metabolism
1. (R)-Prunasin beta-D-glucohydrolase (rxn15343_c), EC 3.2.1.118
   H2O + (R)-Prunasin <-> Mandelonitrile + ALPHA-D-GLUCOSE  (cytosol)
   Genes: noa:BKM31_32915 or now:GBF35_11770
2. amygdalin beta-glucosidase (rxn15387_c), EC 3.2.1.117
   (R)-Prunasin + ALPHA-D-GLUCOSE <-> (R)-Amygdalin + H2O  (cytosol)
   Genes: noa:BKM31_32915 or now:GBF35_11770

Phenylpropanoid biosynthesis
1. Beta-D-Glucosyl-2-Coumarinate Glucohydrolase (rxn33569_c), EC 3.2.1.21
   beta-D-Glucosyl-2-coumarinate + H2O <-> 2-Coumarinate + beta-D-Glucose  (cytosol)
   Genes: noa:BKM31_32915 or now:GBF35_11770

enterobacterial common antigen biosynthesis
1. Udp-N-Acetyl-D-Glucosamine:Undecaprenyl-Phosphate N-Acetyl-D-Glucosamine Phosphotransferase (rxn08040_c), EC 2.7.8.33
   UDP-N-acetylglucosamine + Undecaprenylphosphate <-> Undecaprenyl diphospho N-acetyl-glucosamine + UMP  (cytosol)
   Genes: gvg:HMPREF0421_20944

Biosynthesis of unsaturated fatty acids
1. rxn07573 (rxn07573_c), EC 1.1.1.-
   3-Oxostearoyl-CoA + NADPH + H+ <-> 3-Hydroxystearoyl-CoA + NADP  (cytosol)
   Genes: gvh:HMPREF9231_0565

Tryptophan metabolism
1. Acetyl-CoA:aralkylamine N-acetyltransferase (rxn02084_c), EC 2.3.1.87
   Serotonin + Acetyl-CoA -> N-Acetylserotonin + CoA + H+  (cytosol)
   Genes: sff:FOB90_08355
2. Indole Acetamide Hydrolase (rxn38702_c), EC 3.5.1.4
   Indole-3-acetamide + H2O -> Indoleacetate + NH3  (cytosol)
   Genes: vei:Veis_0353 or lagg:B0E33_10030

Glycosphingolipid biosynthesis - ganglio series
1. N-Acetyl-D-galactosaminyl-(N-acetylneuraminyl)-D-galactosyl-D- glucosylceramide N-acetylhexosaminohydrolase (rxn15478_c), EC 3.2.1.52
   GM2 + H2O <-> N-Acetyl-beta-D-galactosamine + GM3  (cytosol)
   Genes: acel:acsn021_26320 or vig:BKP57_05100 or gdj:Gdia_1396

Aminoacyl-tRNA biosynthesis
1. Glu-Trna(Gln):L-Glutamine Amido-Ligase(Adp-Forming) (rxn10534_c), EC 6.3.5.7
   Glu-tRNA(Gln) + H2O + ATP + L-Glutamine <-> Gln-tRNA(Gln) + ADP + Phosphate + L-Glutamate + H+  (cytosol)
   Genes: nac:AQV86_03005 or gvg:HMPREF0421_20064 or gvg:HMPREF0421_20063 or gvg:HMPREF0421_20065
2. Asp-tRNA(Asn):L-glutamine amido-ligase (ADP-forming) (rxn11595_c), EC 6.3.5.6
   Asn-tRNA(Asn) + ADP + Phosphate + L-Glutamate + 2 H+ <-> Asp-tRNA(Asn) + H2O + ATP + L-Glutamine  (cytosol)
   Genes: nac:AQV86_03005 or gvg:HMPREF0421_20064 or gvg:HMPREF0421_20063 or gvg:HMPREF0421_20065

ribose phosphorylation
1. D-Ribose Pyranase (rxn11775_c), EC 5.-.-.-, 5.4.99.-, 5.4.99.62
   Ribose <-> beta-D-Ribofuranose  (cytosol)
   Genes: gvg:HMPREF0421_20201

cyanate degradation
1. Carbonic acid hydro-lyase (rxn37640_c), EC 4.2.1.1
   H+ + H2CO3 <-> H2O + CO2  (cytosol)
   Genes: gvg:HMPREF0421_20156 or cyj:Cyan7822_5776

Biosynthesis of ansamycins
1. 1-deoxy-1-imino-D-erythrose 4-phosphate synthase (rxn38499_c), EC 2.2.1.1
   Aminofructose 6-phosphate + ribose-5-phosphate <-> Iminoerythrose 4-phosphate + Sedoheptulose7-phosphate  (cytosol)
   Genes: gvg:HMPREF0421_20791

Styrene degradation
1. Acrylamidase (rxn38278_c), EC 3.5.1.4
   Acrylamide + H2O -> Acrylate + NH3  (cytosol)
   Genes: vei:Veis_0353 or lagg:B0E33_10030

Sulfur metabolism
1. alkanesulfonate, reduced-FMN:oxygen oxidoreductase (rxn07204_c), EC 1.14.14.5
   Alkanesulfonate + FMNH2 + O2 <-> FMN + H2O + Sulfite + RCHO  (cytosol)
   Genes: pam:PANA_1376

Synthesis and degradation of ketone bodies
1. Hydroxymethylglutaryl Coa Synthase, Mitochondrial (rxn30395_c), EC 2.3.3.10, 4.1.3.5
   Acetoacetyl-CoA + H2O + Acetyl-CoA -> HMG-CoA + CoA + H+  (cytosol)
   Genes: gvg:HMPREF0421_21109

D-Alanine metabolism
1. ALAR (rxn38030_c), EC 5.1.1.1
   L-Alanine <-> D-Alanine  (cytosol)
   Genes: gvg:HMPREF0421_20911 or coa:DR71_1499 or rrs:RoseRS_2559
2. ALAALAr (rxn38070_c), EC 6.3.2.4
   ATP + 2 D-Alanine -> ADP + Phosphate + H+ + Ala-Ala  (cytosol)
   Genes: gvg:HMPREF0421_20313

Biotin metabolism
1. Biotin:CoA ligase (AMP-forming) (rxn00792_c), EC 6.2.1.11, 6.3.4.10, 6.3.4.11
   BIOT + ATP -> Biotinyl-5-AMP + PPi  (cytosol)
   Genes: dga:DEGR_01000 or gvg:HMPREF0421_20364
2. Biotinyl-5'-AMP:apo-[carboxylase] ligase (AMP-forming) (rxn06864_c), EC 6.3.4.10, 6.3.4.11, 6.3.4.15
   Apo-[carboxylase] + Biotinyl-5-AMP <-> AMP + 2 H+ + Holo-[carboxylase]  (cytosol)
   Genes: dga:DEGR_01000 or gvg:HMPREF0421_20364

Fatty acid elongation
1. Acetyl-Coa C-Acyltransferase, Putative / 3-Ketoacyl-Coa Thiolase, Putative (rxn19980_c), EC 2.3.1.16, 2.3.1.9
   Acetyl-CoA + Butyryl-CoA <-> 3-Oxohexanoyl-CoA + CoA  (cytosol)
   Genes: gvg:HMPREF0421_21107

Inositol phosphate metabolism
1. 1D-myo-Inositol 1-phosphate phosphohydrolase (rxn30897_c), EC 3.1.3.25
   Inositol 1-phosphate + H2O -> L-Inositol + Phosphate  (cytosol)
   Genes: gvg:HMPREF0421_20796
2. 1D-myo-Inositol 4-phosphate phosphohydrolase (rxn28169_c), EC 3.1.3.25
   Inositol 4-phosphate + H2O -> Phosphate + L-Inositol  (cytosol)
   Genes: gvg:HMPREF0421_20796

Chlorocyclohexane and chlorobenzene degradation
1. Chloroacetic acid halidohydrolase (rxn03599_c), EC 3.8.1.2, 3.8.1.3
   Chloroacetic acid + H2O <-> H+ + Cl- + Glycolate  (cytosol)
   Genes: gvg:HMPREF0421_20683

Histidine metabolism
1. 5-Amino-2-oxopentanoate:2-oxoglutarate aminotransferase (rxn38148_c), EC 2.6.1.9
   imidazole acetol-phosphate + L-Glutamate <-> L-histidinol-phosphate + 2-Oxoglutarate  (cytosol)
   Genes: gvg:HMPREF0421_21299

Butirosin and neomycin biosynthesis
1. FMN reductase (rxn13939_c), EC 1.5.1.-, 1.5.1.29, 1.5.1.38
   NADPH + FMN + H+ <-> NADP + FMNH2  (cytosol)
   Genes: gvg:HMPREF0421_20229

Ascorbate and aldarate metabolism
1. rxn07486 (rxn07486_c), EC 2.7.1.69
   L-Ascorbate + Protein N-pros-phosphohistidine <-> L-Ascorbate 6-phosphate + Protein histidine  (cytosol)
   Genes: gvg:HMPREF0421_20893

Glutathione metabolism
1. Cytosol Aminopeptidase (rxn31689_c), EC 3.4.11.1, 3.4.11.2, 3.4.11.23
   R-S-Cysteinylglycine + H2O <-> R-S-Alanine + Glycine  (cytosol)
   Genes: gvg:HMPREF0421_21190
2. L-cysteinylglycine dipeptidase (rxn32991_c), EC 3.4.11.1, 3.4.11.2, 3.4.11.23
   Cys-Gly + H2O <-> Glycine + L-Cysteine  (cytosol)
   Genes: gvg:HMPREF0421_21190

phenazine-1-carboxylate biosynthesis
1. (2S)-2-Amino-4-Deoxychorismate:L-Glutamate Aminotransferase (rxn13801_c), EC 2.6.1.86
   L-Glutamine + Chorismate <-> 2-amino-2-deoxyisochorismic acid + L-Glutamate  (cytosol)
   Genes: mste:MSTE_00260

base-degraded thiamine salvage
1. 4-amino-5-aminomethyl-2-methylpyrimidine aminohydrolase (rxn16839_c), EC 3.5.99.2
   NH3 + Toxopyrimidine -> (4-amino-2-methylpyrimidin-5-yl)methanaminium + H2O + H+  (cytosol)
   Genes: gvg:HMPREF0421_21010

Retinol metabolism
1. Retinol Dehydrogenase (rxn32074_c), EC 1.1.1.1, 1.1.1.105
   Retinol + NAD <-> Retinal + NADH + H+  (cytosol)
   Genes: gvg:HMPREF0421_20841

S-methyl-5'-thioadenosine degradation III
1. S-Methyl-5'-Thioadenosine Amidohydrolase (rxn16503_c), EC 3.5.4.31
   H2O + H+ + 5-Methylthioadenosine <-> 5'-Deoxy-5'-methylthioinosine + NH3  (cytosol)
   Genes: ddl:Desdi_2652

Steroid hormone biosynthesis
1. Estrone 3-sulfate sulfohydrolase (rxn02798_c), EC 3.1.6.1, 3.1.6.2
   Estrone 3-sulfate + H2O -> Estrone + Sulfate + H+  (cytosol)
   Genes: vir:X953_15095

poly(ribitol phosphate) wall teichoic acid biosynthesis I (B. subtilis)
1. Udp-N-Acetyl-D-Mannosamine:N-Acetyl-Beta-D-Glucosaminyldiphosphoundecaprenol Beta-1,4-N-Acetylmannosaminyltransferase (rxn03852_c), EC 2.4.1.187
   UDP-N-acetyl-D-mannosamine + Undecaprenyl diphospho N-acetyl-glucosamine <-> N-Acetyl-beta-D-mannosaminyl-1,4-N-acetyl-D- glucosaminyldiphosphoundecaprenol + UDP  (cytosol)

cellulose degradation I (cellulosome)
1. rxn46555_c
   Cellotetraose + 3 H2O <-> 4 D-Glucose  (cytosol)

fructoselysine and psicoselysine degradation
1. rxn11510 (rxn11510_c), EC 2.7.1.-, 2.7.1.218
   fructoselysine + ATP <-> Fructoselysine 6-phosphate + ADP + H+  (cytosol)
2. R08125 (rxn15723_c), EC 3.5.-.-
   Fructoselysine 6-phosphate + H2O <-> L-Lysine + beta-D-Glucose 6-phosphate  (cytosol)

L-proline biosynthesis II (from arginine)
1. L-Citrulline N5-carbamoyldihydrolase (rxn00465_c), EC 3.5.1.20
   H2O + 2 H+ + Citrulline <-> CO2 + NH3 + Ornithine  (cytosol)

hypotaurine degradation
1. rxn42436_c, EC 2.6.1.77
   Pyruvate + Hypotaurine <-> 2-sulfinoacetaldehyde + L-Alanine  (cytosol)
2. rxn44232_c
   H2O + 2-sulfinoacetaldehyde <-> Acetaldehyde + Sulfite  (cytosol)

indole-3-acetate degradation
1. Anthranilate Hydroxylase (rxn17066_c), EC 1.14.12.1
   NADH-P-OR-NOP + O2 + 3 H+ + Anthranilate <-> NAD(P)+ + CO2 + NH3 + Catechol  (cytosol)

archaetidylserine and archaetidylethanolamine biosynthesis
1. rxn45744_c
   (2S)-2,3-bis{[(3R,7R,11R)-3,7,11,15-tetramethylhexadecyl]oxy}propyl phosphate + 16 Oxidized-ferredoxins <-> 2,3-Bis-O-(geranylgeranyl)glycerol 1-phosphate + 16 H+ + 16 Reduced-ferredoxins  (cytosol)
2. rxn46348_c, EC 1.3.1.101
   8 NAD(P)+ + (2S)-2,3-bis{[(3R,7R,11R)-3,7,11,15-tetramethylhexadecyl]oxy}propyl phosphate <-> 8 H+ + 2,3-Bis-O-(geranylgeranyl)glycerol 1-phosphate + 8 NADH-P-OR-NOP  (cytosol)

pyoverdine I biosynthesis
1. rxn42091_c
   L-2,4-Diaminobutyrate + 2 N5-formyl-N5-hydroxy-L-ornithine + 11 ATP + L-Glutamate + L-Lysine + L-Arginine + 2 L-Serine + L-Tyrosine + 2 L-Threonine <-> ferribactin + H2O + 11 PPi + 11 AMP + 22 H+  (cytosol)
2. RXN-11126 (rxn21417_c)
   2 N5-formyl-N5-hydroxy-L-ornithine + L-Glutamate + L-Lysine + L-Arginine + 2 L-Serine + L-Tyrosine + 2 L-Threonine + L-2,4-Diaminobutyrate <-> ferribactin + 12 H2O  (cytosol)

superpathway of ergosterol biosynthesis I
1. squalene synthase (rxn23431_c), EC 2.5.1.21
   2 Farnesyldiphosphate + NADH-P-OR-NOP <-> 2 PPi + H+ + Supraene + NAD(P)+  (cytosol)

Carotenoid biosynthesis
1. 4,4'-Diapophytoene:Fad Oxidoreductase (rxn39847_c), EC 1.3.8.o
   4,4'-Diaponeurosporene + 3 FADH2 -> Dehydrosqualene + 3 FAD  (cytosol)
2. 4,4'-Diapophytoene:Fad Oxidoreductase (rxn07468_c), EC 1.3.8.2
   Dehydrosqualene -> 4,4'-Diaponeurosporene + 6 H+  (cytosol)

assimilatory sulfate reduction II
1. SULFITE-REDUCTASE-FERREDOXIN-RXN (rxn29004_c), EC 1.8.7.1
   3 H2O + H2S + 6 Oxidized-ferredoxins <-> 6 H+ + Sulfite + 6 Reduced-ferredoxins  (cytosol)

L-methionine biosynthesis IV (archaea)
1. rxn41427_c, EC 2.8.1.m
   3 H+ + H2S + L-Aspartate4-semialdehyde + 2 Reduced-ferredoxins <-> H2O + Homocysteine + 2 Oxidized-ferredoxins  (cytosol)

superpathway of phospholipid biosynthesis I (bacteria)
1. Acyl-Coa:Sn-Glycerol-3-Phosphate 1-O-Acyltransferase (rxn10204_c), EC 2.3.1.15
   Glycerol-3-phosphate + strcoa <-> CoA + 1-octadecanoyl-sn-glycerol 3-phosphate  (cytosol)

hydrogen production I
1. bifurcating [FeFe] hydrogenase (rxn22535_c), EC 1.12.1.4
   NAD + 2 H2 + 2 Oxidized-ferredoxins <-> NADH + 3 H+ + 2 Reduced-ferredoxins  (cytosol)

iron reduction and absorption
1. RXN-9458.ce (rxn25583_c)
   2 Fe2+ [extracellular] <-> 2 Fe2+ [cytosol]